TCA cycle I (prokaryotic) in an organism or community that the file does not name
Subsystem of GCA_025148125.1 (dienerlab/2026_strain_course), a genome-scale metabolic model of an organism or community that the file does not name. It holds 22 reactions and 3 genes.

1. (S)-malate hydro-lyase (fumarate-forming), EC 4.2.1.2
   L-Malate ⇌ H2O + Fumarate  (cytosol)
   Genes: CP102267_1_377
   KEGG R01082; MetaNetX MNXR99705

2. fumarate reductase, EC 1.3.5.1
   Fumarate + Menaquinol 8 → Succinate + Menaquinone 8  (cytosol)

3. fumarate reductase complex (i.e. FRD, involved in anaerobic respiration, repressed in aerobic respiration), EC 1.3.5.1
   Succinate + Ubiquinone-8 → Fumarate + Ubiquinol-8  (cytosol)

4. fumarate reductase, EC 1.3.5.1
   Fumarate + 2-Demethylmenaquinol 8 → Succinate + 2-Demethylmenaquinone 8  (cytosol)

5. Succinic dehydrogenase, EC 1.3.5.1
   Succinate + Ubiquinone-6 → Fumarate + Ubiquinol-6  (cytosol)

6. fumarate reductase, EC 1.3.5.1
   Fumarate + Menaquinol6 → Succinate + Menaquinone6  (cytosol)

7. succinate dehydrogenase (menaquinol 7:0 proton), EC 1.3.5.1
   Fumarate [cytosol] + mql7 [extracellular space] ⇌ Succinate [cytosol] + Menaquinone 7 [extracellular space]

8. succinate dehydrogenase (methylmenaquinol 7: 0proton), EC 1.3.5.1
   Fumarate [cytosol] + methymenaquinol 7 [extracellular space] → Succinate [cytosol] + methylmenaquinone 7 [extracellular space]

9. citrate hydroxymutase, EC 4.2.1.3
   Citrate ⇌ Isocitrate  (cytosol)
   Genes: CP102267_1_3559
   KEGG R01324; MetaNetX MNXR95384

10. Isocitrate:NADP+ oxidoreductase (decarboxylating), EC 1.1.1.42
   NADP + Isocitrate → CO2 + NADPH + 2-Oxoglutarate  (cytosol)
   Genes: CP102267_1_2645
   KEGG R00267; MetaNetX MNXR100781

11. Isocitrate:NADP+ oxidoreductase (decarboxylating), EC 1.1.1.42
   NADP + Isocitrate ⇌ H+ + NADPH + Oxalosuccinate  (cytosol)
   Genes: CP102267_1_2645
   KEGG R01899; MetaNetX MNXR105340

12. oxalosuccinate carboxy-lyase (2-oxoglutarate-forming), EC 1.1.1.42
   H+ + Oxalosuccinate → CO2 + 2-Oxoglutarate  (cytosol)
   Genes: CP102267_1_2645
   KEGG R00268; MetaNetX MNXR105305

13. Isocitrate:NADP+ oxidoreductase, EC 1.1.1.42
   NADP + D-threo-Isocitric acid ⇌ H+ + NADPH + Oxalosuccinate  (cytosol)
   Genes: CP102267_1_2645

14. Isocitrate:NADP+ oxidoreductase, EC 1.1.1.42
   NADP + D-erythro-Isocitric acid ⇌ H+ + NADPH + Oxalosuccinate  (cytosol)
   Genes: CP102267_1_2645

15. isocitrate hydro-lyase (cis-aconitate-forming), EC 4.2.1.3
   Isocitrate ⇌ H2O + cis-Aconitate  (cytosol)
   Genes: CP102267_1_3559
   KEGG R01900; MetaNetX MNXR95387

16. citrate hydro-lyase (cis-aconitate-forming), EC 4.2.1.3
   Citrate ⇌ H2O + cis-Aconitate  (cytosol)
   Genes: CP102267_1_3559
   KEGG R01325; MetaNetX MNXR95386

17. isocitrate hydro-lyase (cis-aconitate-forming), EC 4.2.1.3
   D-threo-Isocitric acid ⇌ H2O + cis-Aconitate  (cytosol)
   Genes: CP102267_1_3559

18. isocitrate hydro-lyase (cis-aconitate-forming), EC 4.2.1.3
   D-erythro-Isocitric acid ⇌ H2O + cis-Aconitate  (cytosol)
   Genes: CP102267_1_3559

19. citrate hydroxymutase, EC 4.2.1.3
   Citrate ⇌ D-threo-Isocitric acid  (cytosol)
   Genes: CP102267_1_3559

20. Isocitrate:NADP+ oxidoreductase (decarboxylating), EC 1.1.1.42
   NADP + D-threo-Isocitric acid → CO2 + NADPH + 2-Oxoglutarate  (cytosol)
   Genes: CP102267_1_2645

21. citrate hydroxymutase, EC 4.2.1.3
   Citrate ⇌ D-erythro-Isocitric acid  (cytosol)
   Genes: CP102267_1_3559

22. Isocitrate:NADP+ oxidoreductase (decarboxylating), EC 1.1.1.42
   NADP + D-erythro-Isocitric acid → CO2 + NADPH + 2-Oxoglutarate  (cytosol)
   Genes: CP102267_1_2645

Genes: CP102267_1_2645, CP102267_1_377, CP102267_1_3559